Reactions with no subsystem in Clostridium stercorarium subsp. stercorarium (strain ATCC 35414 / DSM 8532 / NCIMB 11754)
Subsystem of Path2Models BMID000000142700, a genome-scale metabolic model of Clostridium stercorarium subsp. stercorarium (strain ATCC 35414 / DSM 8532 / NCIMB 11754). It holds 17 reactions and 24 genes.

reaction | equation | compartment | EC | gene rule | PMID
MNXR15807_i: O3-acetyl-L-serine:thiosulfate 2-amino-2-carboxyethyltransferase (reducing, L-cysteine-forming) | H(+) + thioredoxin + trioxidosulfanidosulfate(1-) + O-acetyl-L-serine zwitterion ⇌ thioredoxin disulfide + acetate + L-cysteine zwitterion + HSO(3)(-) | intracellular | 2.5.1.47, 2.5.1.49, 4.2.99.8 | Clst_1889 or Clst_1406 or Clst_1899 | -
MNXR1171_i: citrate oxaloacetate-lyase (forming acetate from the pro-S carboxymethyl group of citrate) | citrate ⇌ acetate + oxaloacetate | intracellular | 4.1.3.6 | Clst_1094 or Clst_2252 | -
MNXR17318_i: R07464 | 4-methyl-5-(2-phosphonatooxyethyl)thiazole(2-) ⇌ C15815 + 1-deoxy-D-xylulose 5-phosphate(2-) + L-tyrosine zwitterion | intracellular | - | Clst_0663 | -
MNXR14767_i: Cystathionine L-homocysteine-lyase (deaminating) | H2O + cystathionine ⇌ homocysteine zwitterion + NH4(+) + pyruvate | intracellular | 4.4.1.8 | Clst_1892 | -
MNXR56370_i: 2-Acetolactate pyruvate-lyase (carboxylating) | pyruvate + 2-Hydroxyethyl-ThPP ⇌ H(+) + 2-acetyllactate + Thiamine diphosphate | intracellular | 2.2.1.6 | Clst_1333 or Clst_1335 | -
MNXR4132_i: pyruvate:NAD+ 2-oxidoreductase (CoA-acetylating) | CoA + pyruvate + NAD(+) ⇌ NADH(2-) + CO(2) + acetyl-CoA(4-) | intracellular | 1.2.1.-, 1.2.1.51, 1.2.4.1, 1.8.1.4, 2.3.1.12 | Clst_0828 or Clst_0829 or Clst_1520 or Clst_1521 | -
R10219_i: Tetrahydrosarcinapterin + Acetyl-CoA <=> 5-Methyl-H4SPT + CoA + CO | 5,6,7,8-tetrahydrosarcinapterin + acetyl-CoA(4-) ⇌ 5-methyltetrahydrosarcinapterin(4-) + CoA + carbon monoxide(1+) | intracellular | 2.3.1.- | Clst_1883 | -
MNXR48459_i: 3-methyl-2-oxobutanoate:[dihydrolipoyllysine-residue (2-methylpropanoyl)transferase] lipoyllysine 2-oxidoreductase (decarboxylating, acceptor-2-methylpropanoylating) | H(+) + 3-methyl-2-oxobutanoate + Enzyme N6-(lipoyl)lysine ⇌ CO(2) + [Dihydrolipoyllysine-residue (2-methylpropanoyl)transferase] S-(2-methylpropanoyl)dihydrolipoyllysine | intracellular | 1.2.4.4 | Clst_0830 | -
MNXR48658_i: (S)-3-Methyl-2-oxopentanoate:[dihydrolipoyllysine-residue (2-methylpropanoyl)transferase] lipoyllysine 2-oxidoreductase (decarboxylating, acceptor-2-methylpropanoylating) | H(+) + (S)-3-methyl-2-oxovalerate + Enzyme N6-(lipoyl)lysine ⇌ CO(2) + [Dihydrolipoyllysine-residue (2-methylpropanoyl)transferase] S-(2-methylbutanoyl)dihydrolipoyllysine | intracellular | 1.2.4.4 | Clst_0830 | -
MNXR48460_i: 4-methyl-2-oxopentanoate:[dihydrolipoyllysine-residue (2-methylpropanoyl)transferase] lipoyllysine 2-oxidoreductase (decarboxylating, acceptor-2-methylpropanoylating) | H(+) + 4-methyl-2-oxopentanoate + Enzyme N6-(lipoyl)lysine ⇌ CO(2) + [Dihydrolipoyllysine-residue (2-methylpropanoyl)transferase] S-(3-methylbutanoyl)dihydrolipoyllysine | intracellular | 1.2.4.4 | Clst_0830 | -
MNXR595_i: 2-Oxoglutarate dehydrogenase complex | CoA + 2-oxoglutarate + NAD(+) ⇌ NADH(2-) + CO(2) + succinyl-CoA(5-) | intracellular | 1.2.1.52, 1.2.4.2, 1.8.1.4, 2.3.1.61 | Clst_0829 or Clst_1200 or Clst_1201 or Clst_1202 or Clst_1203 | -
MNXR48458_i: 2-oxoglutarate:[dihydrolipoyllysine-residue succinyltransferase]-lipoyllysine 2-oxidoreductase (decarboxylating, acceptor-succinylating) | 2 H(+) + 2-oxoglutarate + Enzyme N6-(lipoyl)lysine ⇌ CO(2) + [Dihydrolipoyllysine-residue succinyltransferase] S-succinyldihydrolipoyllysine | intracellular | 1.2.4.2 | Clst_0829 or Clst_1200 or Clst_1201 or Clst_1202 or Clst_1203 | -
MNXR5662_i: RXN-13158.c | NAD(+) + (2R,3S)-3-isopropylmalate(2-) ⇌ NADH(2-) + CO(2) + 4-methyl-2-oxopentanoate | intracellular | 1.1.1.85 | Clst_1336 | -
MNXR2968_i: L-Histidinol:NAD+ oxidoreductase | 3 H(+) + 2 NADH(2-) + L-histidine zwitterion ⇌ L-histidinol(1+) + H2O + 2 NAD(+) | intracellular | 1.1.1.23 | Clst_2377 | -
MNXR30608_i: citrate hydroxymutase | isocitrate(3-) ⇌ citrate | intracellular | 4.2.1.3 | Clst_0730 | -
MNXR6217_i: 3-isopropylmalate dehydratase | (2S)-2-isopropylmalate(2-) ⇌ (2R,3S)-3-isopropylmalate(2-) | intracellular | 4.2.1.33 | Clst_1338 or Clst_1337 | -
BIOMASS_REACTION | glycine + L-tyrosine zwitterion + L-aspartate(1-) + L-lysinium(1+) + L-threonine zwitterion + L-isoleucine zwitterion + L-leucine zwitterion + L-valine zwitterion + L-argininium(1+) + L-asparagine zwitterion + glutamate(1-) + L-glutamine zwitterion + L-proline + L-histidine zwitterion + L-alanine zwitterion + L-serine + L-cysteine zwitterion + L-methionine zwitterion + L-phenylalanine + L-tryptophan zwitterion + AMP + GMP(3-) + CMP + UMP(2-) + dAMP + dGMP(2-) + dCMP(2-) + dTMP + glycogen + ATP → ADP + phosphate + biomass | biomass | - | - | -